A KEGG organism pathway
Organism: Prodigiosinella confusarubida ATCC 39006 (Prokaryotes > Bacteria > Enterobacteria > Prodigiosinella)
Genes are placed on KEGG's reference pathway by orthology. The organism may not use every step.

[Reaction sequence 1]
1) D-Fructose 6-phosphate => D-Glucosamine 6-phosphate. L-Glutamine + D-Fructose 6-phosphate <=> L-Glutamate + D-Glucosamine 6-phosphate (R00768, EC 2.6.1.16). Catalysed by glutamine---fructose-6-phosphate transaminase (isomerizing): glmS (CWC46_02570).
2) D-Glucosamine 6-phosphate => alpha-D-Glucosamine 1-phosphate. alpha-D-Glucosamine 1-phosphate <=> D-Glucosamine 6-phosphate (R02060, EC 5.4.2.10). Catalysed by phosphoglucosamine mutase: CWC46_22115.
3) alpha-D-Glucosamine 1-phosphate => N-Acetyl-alpha-D-glucosamine 1-phosphate. Acetyl-CoA + alpha-D-Glucosamine 1-phosphate <=> CoA + N-Acetyl-alpha-D-glucosamine 1-phosphate (R05332, EC 2.3.1.157). Catalysed by bifunctional UDP-N-acetylglucosamine pyrophosphorylase / glucosamine-1-phosphate N-acetyltransferase: glmU (CWC46_02565).
4) N-Acetyl-alpha-D-glucosamine 1-phosphate => UDP-N-acetyl-alpha-D-glucosamine. UTP + N-Acetyl-alpha-D-glucosamine 1-phosphate <=> Diphosphate + UDP-N-acetyl-alpha-D-glucosamine (R00416, EC 2.7.7.23). Catalysed by bifunctional UDP-N-acetylglucosamine pyrophosphorylase / glucosamine-1-phosphate N-acetyltransferase: glmU.
5) UDP-N-acetyl-alpha-D-glucosamine => UDP-N-acetyl-3-(1-carboxyvinyl)-D-glucosamine. Phosphoenolpyruvate + UDP-N-acetyl-alpha-D-glucosamine <=> UDP-N-acetyl-3-(1-carboxyvinyl)-D-glucosamine + Orthophosphate (R00660, EC 2.5.1.7). Catalysed by UDP-N-acetylglucosamine 1-carboxyvinyltransferase: murA (CWC46_00440).
6) UDP-N-acetyl-3-(1-carboxyvinyl)-D-glucosamine => UDP-N-acetylmuramate. UDP-N-acetylmuramate + NAD+ <=> UDP-N-acetyl-3-(1-carboxyvinyl)-D-glucosamine + NADH + H+ (R03191, EC 1.3.1.98). Catalysed by UDP-N-acetylmuramate dehydrogenase: murB (CWC46_02425). Alternatively: UDP-N-acetylmuramate + NADP+ <=> UDP-N-acetyl-3-(1-carboxyvinyl)-D-glucosamine + NADPH + H+ (R03192, EC 1.3.1.98). Catalysed by UDP-N-acetylmuramate dehydrogenase: murB.

[Reaction sequence 2]
1) Sedoheptulose 7-phosphate <=> D-glycero-beta-D-manno-Heptose 7-phosphate (R05645, EC 5.3.1.28). Catalysed by D-sedoheptulose 7-phosphate isomerase: gmhA (CWC46_07625).
2) D-glycero-beta-D-manno-Heptose 7-phosphate => D-glycero-beta-D-manno-Heptose 1,7-bisphosphate. ATP + D-glycero-beta-D-manno-Heptose 7-phosphate <=> ADP + D-glycero-beta-D-manno-Heptose 1,7-bisphosphate (R05646, EC 2.7.1.167). Catalysed by D-beta-D-heptose 7-phosphate kinase / D-beta-D-heptose 1-phosphate adenosyltransferase: CWC46_07180.
3) D-glycero-beta-D-manno-Heptose 1,7-bisphosphate => D-glycero-beta-D-manno-Heptose 1-phosphate. D-glycero-beta-D-manno-Heptose 1,7-bisphosphate + H2O <=> D-glycero-beta-D-manno-Heptose 1-phosphate + Orthophosphate (R05647, EC 3.1.3.82). Catalysed by D-glycero-D-manno-heptose 1,7-bisphosphate phosphatase: CWC46_07405.
4) D-glycero-beta-D-manno-Heptose 1-phosphate => ADP-D-glycero-beta-D-manno-heptose. ATP + D-glycero-beta-D-manno-Heptose 1-phosphate <=> Diphosphate + ADP-D-glycero-beta-D-manno-heptose (R05644, EC 2.7.7.70). Catalysed by D-beta-D-heptose 7-phosphate kinase / D-beta-D-heptose 1-phosphate adenosyltransferase: CWC46_07180.
5) ADP-D-glycero-beta-D-manno-heptose <=> ADP-L-glycero-beta-D-manno-heptose (R05176, EC 5.1.3.20). Catalysed by ADP-L-glycero-D-manno-heptose 6-epimerase: CWC46_01850.

[Reaction sequence 3]
1) D-Fructose 6-phosphate <=> D-Mannose 6-phosphate. D-Mannose 6-phosphate <=> D-Fructose 6-phosphate (R00772, EC 5.3.1.8). Catalysed by mannose-6-phosphate isomerase: CWC46_13645; mannose-1-phosphate guanylyltransferase / mannose-6-phosphate isomerase: CWC46_21665.
2) D-Mannose 6-phosphate <=> D-Mannose 1-phosphate (R01818, EC 5.4.2.8). Catalysed by phosphomannomutase: CWC46_09865, CWC46_21660.
3) D-Mannose 1-phosphate => GDP-mannose. GTP + D-Mannose 1-phosphate <=> Diphosphate + GDP-mannose (R00885, EC 2.7.7.13). Catalysed by mannose-1-phosphate guanylyltransferase: CWC46_09860; mannose-1-phosphate guanylyltransferase / mannose-6-phosphate isomerase: CWC46_21665.
4) GDP-mannose => GDP-4-dehydro-6-deoxy-D-mannose. GDP-mannose <=> GDP-4-dehydro-6-deoxy-D-mannose + H2O (R00888, EC 4.2.1.47). Catalysed by GDPmannose 4,6-dehydratase: gmd (CWC46_09845), gmd (CWC46_21550).
5) GDP-4-dehydro-6-deoxy-D-mannose => GDP-4-amino-4,6-dideoxy-alpha-D-mannose. GDP-4-amino-4,6-dideoxy-alpha-D-mannose + 2-Oxoglutarate <=> GDP-4-dehydro-6-deoxy-D-mannose + L-Glutamate (R10460, EC 2.6.1.102). Catalysed by perosamine synthetase: CWC46_09295.

[Reaction sequence 4]
1) D-Ribulose 5-phosphate => D-Arabinose 5-phosphate. D-Arabinose 5-phosphate <=> D-Ribulose 5-phosphate (R01530, EC 5.3.1.13). Catalysed by arabinose-5-phosphate isomerase: CWC46_00480.
2) D-Arabinose 5-phosphate => 3-Deoxy-D-manno-octulosonate 8-phosphate. 3-Deoxy-D-manno-octulosonate 8-phosphate + Orthophosphate <=> Phosphoenolpyruvate + D-Arabinose 5-phosphate + H2O (R03254, EC 2.5.1.55). Catalysed by 2-dehydro-3-deoxyphosphooctonate aldolase (KDO 8-P synthase): CWC46_13340.
3) 3-Deoxy-D-manno-octulosonate 8-phosphate => 3-Deoxy-D-manno-octulosonate. 3-Deoxy-D-manno-octulosonate 8-phosphate + H2O <=> 3-Deoxy-D-manno-octulosonate + Orthophosphate (R03350, EC 3.1.3.45). Catalysed by 3-deoxy-D-manno-octulosonate 8-phosphate phosphatase (KDO 8-P phosphatase): CWC46_00485.
4) 3-Deoxy-D-manno-octulosonate => CMP-3-deoxy-D-manno-octulosonate. CTP + 3-Deoxy-D-manno-octulosonate <=> Diphosphate + CMP-3-deoxy-D-manno-octulosonate (R03351, EC 2.7.7.38). Catalysed by 3-deoxy-manno-octulosonate cytidylyltransferase (CMP-KDO synthetase): CWC46_15555.

[Reaction sequence 5]
1) UDP-glucose => UDP-glucuronate. UDP-glucose + H2O + 2 NAD+ <=> UDP-glucuronate + 2 NADH + 2 H+ (R00286, EC 1.1.1.22). Catalysed by UDPglucose 6-dehydrogenase: CWC46_17855.
2) UDP-glucuronate => UDP-L-Ara4O. UDP-glucuronate + NAD+ <=> UDP-L-Ara4O + CO2 + NADH + H+ (R07658, EC 1.1.1.305). Catalysed by UDP-4-amino-4-deoxy-L-arabinose formyltransferase / UDP-glucuronic acid dehydrogenase (UDP-4-keto-hexauronic acid decarboxylating): CWC46_02825.
3) UDP-L-Ara4O => UDP-L-Ara4N. UDP-L-Ara4O + L-Glutamate <=> UDP-L-Ara4N + 2-Oxoglutarate (R07659, EC 2.6.1.87). Catalysed by UDP-4-amino-4-deoxy-L-arabinose-oxoglutarate aminotransferase: CWC46_02815.
4) UDP-L-Ara4N => UDP-L-Ara4FN. 10-Formyltetrahydrofolate + UDP-L-Ara4N <=> Tetrahydrofolate + UDP-L-Ara4FN (R07660, EC 2.1.2.13). Catalysed by UDP-4-amino-4-deoxy-L-arabinose formyltransferase / UDP-glucuronic acid dehydrogenase (UDP-4-keto-hexauronic acid decarboxylating): CWC46_02825.
5) UDP-L-Ara4FN => Undecaprenyl phosphate alpha-L-Ara4FN. UDP-L-Ara4FN + di-trans,poly-cis-Undecaprenyl phosphate <=> Undecaprenyl phosphate alpha-L-Ara4FN + UDP (R07661, EC 2.4.2.53). Catalysed by undecaprenyl-phosphate 4-deoxy-4-formamido-L-arabinose transferase: CWC46_02820.
6) Undecaprenyl phosphate alpha-L-Ara4FN => Undecaprenyl phosphate alpha-L-Ara4N. Undecaprenyl phosphate alpha-L-Ara4FN + H2O <=> Undecaprenyl phosphate alpha-L-Ara4N + Formate (R07662, EC 3.5.1.-). Catalysed by undecaprenyl phosphate-alpha-L-ara4FN deformylase: CWC46_02830.

[Reaction sequence 6]
1) D-Glucose 1-phosphate => dTDP-glucose. dTTP + D-Glucose 1-phosphate <=> Diphosphate + dTDP-glucose (R02328, EC 2.7.7.24). Catalysed by glucose-1-phosphate thymidylyltransferase: rfbA (CWC46_21680).
2) dTDP-glucose => dTDP-4-oxo-6-deoxy-D-glucose. dTDP-glucose <=> dTDP-4-oxo-6-deoxy-D-glucose + H2O (R06513, EC 4.2.1.46). Catalysed by dTDP-glucose 4,6-dehydratase: rfbB (CWC46_21685).
3) dTDP-4-oxo-6-deoxy-D-glucose <=> dTDP-4-dehydro-beta-L-rhamnose (R06514, EC 5.1.3.13). Catalysed by dTDP-4-dehydrorhamnose 3,5-epimerase: rfbC (CWC46_21670).
4) dTDP-4-dehydro-beta-L-rhamnose => dTDP-L-rhamnose. dTDP-L-rhamnose + NADP+ <=> dTDP-4-dehydro-beta-L-rhamnose + NADPH + H+ (R02777, EC 1.1.1.133). Catalysed by dTDP-4-dehydrorhamnose reductase: rfbD (CWC46_21675).

[Reaction sequence 7]
1) D-Glucose 1-phosphate => dTDP-glucose. Reaction R02328 (rfbA), as in step 1 of reaction sequence 6.
2) dTDP-glucose => dTDP-4-oxo-6-deoxy-D-glucose. Reaction R06513 (rfbB), as in step 2 of reaction sequence 6.
3) dTDP-4-oxo-6-deoxy-D-glucose => dTDP-4-amino-4,6-dideoxy-D-galactose. dTDP-4-amino-4,6-dideoxy-D-galactose + 2-Oxoglutarate <=> dTDP-4-oxo-6-deoxy-D-glucose + L-Glutamate (R04438, EC 2.6.1.59). Catalysed by dTDP-4-amino-4,6-dideoxygalactose transaminase: CWC46_03835.
4) dTDP-4-amino-4,6-dideoxy-D-galactose => dTDP-4-acetamido-4,6-dideoxy-alpha-D-galactose. Acetyl-CoA + dTDP-4-amino-4,6-dideoxy-D-galactose <=> CoA + dTDP-4-acetamido-4,6-dideoxy-alpha-D-galactose (R10142, EC 2.3.1.210). Catalysed by dTDP-4-amino-4,6-dideoxy-D-galactose acyltransferase: CWC46_03830.

[Reaction sequence 8]
1) alpha-D-Glucose => alpha-D-Glucose 6-phosphate. ATP + alpha-D-Glucose <=> ADP + alpha-D-Glucose 6-phosphate (R01786, EC 2.7.1.2). Catalysed by glucokinase: CWC46_01620.
2) alpha-D-Glucose 6-phosphate => D-Glucose 1-phosphate. D-Glucose 1-phosphate <=> alpha-D-Glucose 6-phosphate (R00959, EC 5.4.2.2). Catalysed by phosphoglucomutase: CWC46_18195.
3) D-Glucose 1-phosphate => UDP-glucose. UTP + D-Glucose 1-phosphate <=> Diphosphate + UDP-glucose (R00289, EC 2.7.7.9). Catalysed by UTP--glucose-1-phosphate uridylyltransferase: galU (CWC46_13960), CWC46_17850.

[Reaction sequence 9]
1) GDP-mannose => GDP-4-dehydro-6-deoxy-D-mannose. Reaction R00888 (gmd), as in step 4 of reaction sequence 3.
2) GDP-4-dehydro-6-deoxy-D-mannose => GDP-6-deoxy-D-talose. GDP-6-deoxy-D-talose + NAD+ <=> GDP-4-dehydro-6-deoxy-D-mannose + NADH + H+ (R03396, EC 1.1.1.135). Catalysed by GDP-6-deoxy-D-talose 4-dehydrogenase: CWC46_21545. Alternatively: GDP-6-deoxy-D-talose + NADP+ <=> GDP-4-dehydro-6-deoxy-D-mannose + NADPH + H+ (R03398, EC 1.1.1.135). Catalysed by GDP-6-deoxy-D-talose 4-dehydrogenase: CWC46_21545.

[Reaction sequence 10]
1) alpha-D-Galactose => alpha-D-Galactose 1-phosphate. ATP + alpha-D-Galactose <=> ADP + alpha-D-Galactose 1-phosphate (R01092, EC 2.7.1.6). Catalysed by galactokinase: CWC46_17950.
2) alpha-D-Galactose 1-phosphate => UDP-alpha-D-galactose. UDP-glucose + alpha-D-Galactose 1-phosphate <=> D-Glucose 1-phosphate + UDP-alpha-D-galactose (R00955, EC 2.7.7.12). Catalysed by UDPglucose--hexose-1-phosphate uridylyltransferase: CWC46_17945.

[Reaction sequence 11]
1) UDP-N-acetyl-alpha-D-glucosamine <=> UDP-N-acetyl-D-mannosamine (R00420, EC 5.1.3.14). Catalysed by UDP-N-acetylglucosamine 2-epimerase (non-hydrolysing): CWC46_03820.
2) UDP-N-acetyl-D-mannosamine => UDP-N-acetyl-D-mannosaminouronate. UDP-N-acetyl-D-mannosamine + 2 NAD+ + H2O <=> UDP-N-acetyl-D-mannosaminouronate + 2 NADH + 2 H+ (R03317, EC 1.1.1.336). Catalysed by UDP-N-acetyl-D-mannosaminuronic acid dehydrogenase: CWC46_03825.

[Reaction sequence 12 (genes listed for only part of it)]
1) Sedoheptulose 7-phosphate <=> D-glycero-alpha-D-manno-Heptose 7-phosphate (R09769, EC 5.3.1.28). Catalysed by D-sedoheptulose 7-phosphate isomerase: gmhA.
2) D-glycero-alpha-D-manno-Heptose 7-phosphate => D-glycero-alpha-D-manno-Heptose 1,7-bisphosphate. Reaction R09770. No gene is listed for this step.
3) D-glycero-alpha-D-manno-Heptose 1,7-bisphosphate => D-glycero-alpha-D-manno-Heptose 1-phosphate. D-glycero-alpha-D-manno-Heptose 1,7-bisphosphate + H2O <=> D-glycero-alpha-D-manno-Heptose 1-phosphate + Orthophosphate (R09771, EC 3.1.3.83). Catalysed by D-glycero-D-manno-heptose 1,7-bisphosphate phosphatase: CWC46_07405.
4) D-glycero-alpha-D-manno-Heptose 1-phosphate => GDP-D-glycero-alpha-D-manno-heptose. Reaction R09772. No gene is listed for this step.

[Reaction sequence 13 (genes listed for only part of it)]
1) D-Glucose 1-phosphate => CDP-glucose. CTP + D-Glucose 1-phosphate <=> Diphosphate + CDP-glucose (R00956, EC 2.7.7.33). Catalysed by glucose-1-phosphate cytidylyltransferase: rfbF (CWC46_21615).
2) CDP-glucose => CDP-4-dehydro-6-deoxy-D-glucose. CDP-glucose <=> CDP-4-dehydro-6-deoxy-D-glucose + H2O (R02426, EC 4.2.1.45). Catalysed by CDP-glucose 4,6-dehydratase: rfbG (CWC46_21630).
3) CDP-4-dehydro-6-deoxy-D-glucose => CDP-4-dehydro-3,6-dideoxy-D-glucose. Reaction R03391 or R03392. No gene is listed for this step.
4) CDP-4-dehydro-3,6-dideoxy-D-glucose => CDP-abequose. Reaction R08711. No gene is listed for this step.

[Further reactions]
* 1,6-Anhydro-N-acetyl-beta-muramate => N-Acetylmuramic acid 6-phosphate. ATP + 1,6-Anhydro-N-acetyl-beta-muramate + H2O <=> ADP + N-Acetylmuramic acid 6-phosphate (R12755, EC 2.7.1.170). Catalysed by anhydro-N-acetylmuramic acid kinase: CWC46_12275.
* N-Acetyl-D-glucosamine => N-Acetyl-D-glucosamine 6-phosphate. ATP + N-Acetyl-D-glucosamine <=> ADP + N-Acetyl-D-glucosamine 6-phosphate (R01201, EC 2.7.1.59). Catalysed by N-acetylglucosamine kinase: CWC46_11915.
* GDP-4-dehydro-6-deoxy-D-mannose => GDP-L-fucose. GDP-L-fucose + NADP+ <=> GDP-4-dehydro-6-deoxy-D-mannose + NADPH + H+ (R05692, EC 1.1.1.271). Catalysed by GDP-L-fucose synthase: CWC46_09850.
* UDP-glucuronate <=> UDP-D-galacturonate (R01385, EC 5.1.3.6). Catalysed by UDP-glucuronate 4-epimerase: CWC46_17860.
* UDP-glucose <=> UDP-alpha-D-galactose (R00291, EC 5.1.3.2). Catalysed by UDP-glucose 4-epimerase: galE (CWC46_17940).
* D-Glucose 1-phosphate => ADP-glucose. ATP + D-Glucose 1-phosphate <=> Diphosphate + ADP-glucose (R00948, EC 2.7.7.27). Catalysed by glucose-1-phosphate adenylyltransferase: glgC (CWC46_04295).
* alpha-D-Glucose 6-phosphate <=> D-Fructose 6-phosphate (R13199, EC 5.3.1.9). Catalysed by glucose-6-phosphate isomerase: CWC46_05615.
* D-Fructose => D-Fructose 6-phosphate. ATP + D-Fructose <=> ADP + D-Fructose 6-phosphate (R00760, EC 2.7.1.4). Catalysed by fructokinase: CWC46_05040, CWC46_06360.

This pathway is Biosynthesis of nucleotide sugars - Prodigiosinella confusarubida ATCC 39006.
KEGG pathway serq01250
Class: Pathway map

[Modules complete in this genome]
* CMP-KDO biosynthesis, ribulose-5P => CMP-KDO (M00063)
* ADP-LDmanHep biosynthesis, sedoheptulose-7P => ADP-LDmanHep (M00064)
* UDP-Glc biosynthesis, Glc => UDP-Glc (M00549)
* Und-P-alpha-L-Ara4N biosynthesis, UDP-Glc => UDP-L-Ara4FN => Und-P-alpha-L-Ara4N (M00761)
* UDP-Gal biosynthesis, Gal => UDP-Gal (M00554)
* dTDP-L-Rha biosynthesis, Glc-1P => dTDP-L-Rha (M00793)
* UDP-GlcNAc biosynthesis, prokaryotes, Fru-6P => UDP-GlcNAc (M00909)
* UDP-MurNAc biosynthesis, Fru-6P => UDP-MurNAc (M00995)
* GDP-L-Fuc biosynthesis, GDP-Man => GDP-L-Fuc (M01016)
* UDP-GlcA/GalA biosynthesis, UDP-Glc => UDP-GlcA => UDP-GalA (M00999)
* GDP-D-Rha4N biosynthesis, Fru-6P => GDP-D-Rha4N (M01006)
* UDP-ManNAcA biosynthesis, UDP-GlcNAc => UDP-ManNAcA (M01014)
* dTDP-D-Fuc4NAc biosynthesis, Glc-1P => dTDP-D-Fuc4NAc (M01025)
* GDP-Man biosynthesis, Fru-6P => GDP-Man (M01000)
* GDP-6-deoxy-Tal biosynthesis, GDP-Man => GDP-6-deoxy-Tal (M01019)
